Pathway: Microbial metabolism in diverse environments - Serratia ureilytica (part 1 of 2)
KEGG pathway suri01120
Organism: Serratia ureilytica (Prokaryotes > Bacteria > Enterobacteria > Serratia)
Genes are placed on KEGG's reference pathway by orthology. The organism may not use every step.
Class: Pathway map

Pentose phosphate pathway (Pentose phosphate cycle) (module M00004, complete in this genome):
Step 1: beta-D-Glucose 6-phosphate <=> D-Glucono-1,5-lactone 6-phosphate. beta-D-Glucose 6-phosphate + NADP+ <=> D-Glucono-1,5-lactone 6-phosphate + NADPH + H+ (R02736, EC 1.1.1.363, 1.1.1.49). Catalysed by glucose-6-phosphate 1-dehydrogenase: zwf (J0X03_10060). Alternatively: beta-D-Glucose 6-phosphate + NAD+ <=> D-Glucono-1,5-lactone 6-phosphate + NADH + H+ (R10907, EC 1.1.1.363). Catalysed by glucose-6-phosphate 1-dehydrogenase: zwf.
Step 2: D-Glucono-1,5-lactone 6-phosphate <=> 6-Phospho-D-gluconate. D-Glucono-1,5-lactone 6-phosphate + H2O <=> 6-Phospho-D-gluconate (R02035, EC 3.1.1.31). Catalysed by 6-phosphogluconolactonase: J0X03_02410, J0X03_03145, pgl (J0X03_17420).
Step 3: 6-Phospho-D-gluconate <=> D-Ribulose 5-phosphate. 6-Phospho-D-gluconate + NADP+ <=> D-Ribulose 5-phosphate + CO2 + NADPH + H+ (R01528, EC 1.1.1.44). Catalysed by 6-phosphogluconate dehydrogenase: gndA (J0X03_15785). Alternatively: 6-Phospho-D-gluconate + NAD+ <=> D-Ribulose 5-phosphate + CO2 + NADH + H+ (R10221, EC 1.1.1.343). Catalysed by 6-phosphogluconate dehydrogenase: gndA.
Step 4: D-Ribulose 5-phosphate <=> D-Xylulose 5-phosphate (R01529, EC 5.1.3.1). Catalysed by ribulose-phosphate 3-epimerase: rpe (J0X03_01300).
Step 5: From the product of step 3: D-Ribulose 5-phosphate <=> D-Ribose 5-phosphate. D-Ribose 5-phosphate <=> D-Ribulose 5-phosphate (R01056, EC 5.3.1.6). Catalysed by ribose 5-phosphate isomerase A: rpiA (J0X03_03720); ribose 5-phosphate isomerase B: rpiB (J0X03_06020).
Step 6: D-Ribose 5-phosphate + D-Xylulose 5-phosphate <=> Sedoheptulose 7-phosphate + D-Glyceraldehyde 3-phosphate. Sedoheptulose 7-phosphate + D-Glyceraldehyde 3-phosphate <=> D-Ribose 5-phosphate + D-Xylulose 5-phosphate (R01641, EC 2.2.1.1). Catalysed by transketolase: tkt (J0X03_03590), tkt (J0X03_06010), J0X03_06900, J0X03_06905.
Step 7: Sedoheptulose 7-phosphate + D-Glyceraldehyde 3-phosphate <=> D-Erythrose 4-phosphate + D-Fructose 6-phosphate (R08575, EC 2.2.1.2). Catalysed by transaldolase: tal (J0X03_06015), tal (J0X03_20725).
Step 8: D-Erythrose 4-phosphate + D-Xylulose 5-phosphate <=> D-Fructose 6-phosphate + D-Glyceraldehyde 3-phosphate. D-Fructose 6-phosphate + D-Glyceraldehyde 3-phosphate <=> D-Erythrose 4-phosphate + D-Xylulose 5-phosphate (R01067, EC 2.2.1.1). Catalysed by transketolase: tkt, J0X03_06900, J0X03_06905.
Step 9: D-Fructose 6-phosphate <=> alpha-D-Glucose 6-phosphate. alpha-D-Glucose 6-phosphate <=> D-Fructose 6-phosphate (R13199, EC 5.3.1.9). Catalysed by glucose-6-phosphate isomerase: pgi (J0X03_01895).
Step 10: alpha-D-Glucose 6-phosphate <=> beta-D-Glucose 6-phosphate (R02739, EC 5.1.3.15, 5.3.1.9). Catalysed by glucose-6-phosphate 1-epimerase: J0X03_10245; glucose-6-phosphate isomerase: pgi.

Phenylacetate degradation, phenylaxetate => acetyl-CoA/succinyl-CoA (module M00878, complete in this genome):
Step 1: Phenylacetic acid <=> Phenylacetyl-CoA. ATP + Phenylacetic acid + CoA <=> AMP + Diphosphate + Phenylacetyl-CoA (R02539, EC 6.2.1.30). Catalysed by phenylacetate-CoA ligase: paaF (J0X03_08530).
Step 2: Phenylacetyl-CoA <=> 2-(1,2-Epoxy-1,2-dihydrophenyl)acetyl-CoA. Phenylacetyl-CoA + Oxygen + NADPH + H+ <=> 2-(1,2-Epoxy-1,2-dihydrophenyl)acetyl-CoA + H2O + NADP+ (R09838, EC 1.14.13.149). Catalysed by ring-1,2-phenylacetyl-CoA epoxidase subunit PaaA: paaA (J0X03_08580); ring-1,2-phenylacetyl-CoA epoxidase subunit PaaB: paaB (J0X03_08575); ring-1,2-phenylacetyl-CoA epoxidase subunit PaaC: paaC (J0X03_08570); ring-1,2-phenylacetyl-CoA epoxidase subunit PaaD: paaJ (J0X03_08565); ring-1,2-phenylacetyl-CoA epoxidase subunit PaaE: paaK (J0X03_08560).
Step 3: 2-(1,2-Epoxy-1,2-dihydrophenyl)acetyl-CoA <=> 2-Oxepin-2(3H)-ylideneacetyl-CoA (R09837, EC 5.3.3.18). Catalysed by 2-(1,2-epoxy-1,2-dihydrophenyl)acetyl-CoA isomerase: paaB (J0X03_08550).
Step 4: 2-Oxepin-2(3H)-ylideneacetyl-CoA <=> 3-Oxo-5,6-dehydrosuberyl-CoA semialdehyde. 2-Oxepin-2(3H)-ylideneacetyl-CoA + H2O <=> 3-Oxo-5,6-dehydrosuberyl-CoA semialdehyde (R09836, EC 3.3.2.12). Catalysed by oxepin-CoA hydrolase / 3-oxo-5,6-dehydrosuberyl-CoA semialdehyde dehydrogenase: paaZ (J0X03_08585).
Step 5: 3-Oxo-5,6-dehydrosuberyl-CoA semialdehyde <=> 3-Oxo-5,6-dehydrosuberyl-CoA. 3-Oxo-5,6-dehydrosuberyl-CoA semialdehyde + NADP+ + H2O <=> 3-Oxo-5,6-dehydrosuberyl-CoA + NADPH + H+ (R09820, EC 1.2.1.91). Catalysed by oxepin-CoA hydrolase / 3-oxo-5,6-dehydrosuberyl-CoA semialdehyde dehydrogenase: paaZ.
Step 6: 3-Oxo-5,6-dehydrosuberyl-CoA <=> 5-Carboxy-2-pentenoyl-CoA. 3-Oxo-5,6-dehydrosuberyl-CoA + CoA <=> 5-Carboxy-2-pentenoyl-CoA + Acetyl-CoA (R09839, EC 2.3.1.223). Catalysed by 3-oxo-5,6-didehydrosuberyl-CoA/3-oxoadipyl-CoA thiolase: pcaF (J0X03_08535); 2-(1,2-epoxy-1,2-dihydrophenyl)acetyl-CoA isomerase: paaB.
Step 7: 5-Carboxy-2-pentenoyl-CoA <=> (3S)-3-Hydroxyadipyl-CoA. 5-Carboxy-2-pentenoyl-CoA + H2O <=> (3S)-3-Hydroxyadipyl-CoA (R06942, EC 4.2.1.17). Catalysed by enoyl-CoA hydratase: J0X03_08555; 3-hydroxyacyl-CoA dehydrogenase / enoyl-CoA hydratase / 3-hydroxybutyryl-CoA epimerase: fadJ (J0X03_06615); 3-hydroxyacyl-CoA dehydrogenase / enoyl-CoA hydratase / 3-hydroxybutyryl-CoA epimerase / enoyl-CoA isomerase: fadB (J0X03_22745).
Step 8: (3S)-3-Hydroxyadipyl-CoA <=> 3-Oxoadipyl-CoA. (3S)-3-Hydroxyadipyl-CoA + NAD+ <=> 3-Oxoadipyl-CoA + NADH + H+ (R06941, EC 1.1.1.157, 1.1.1.35). Catalysed by 3-hydroxybutyryl-CoA dehydrogenase: J0X03_08545, J0X03_14810, J0X03_21265; 3-hydroxyacyl-CoA dehydrogenase / enoyl-CoA hydratase / 3-hydroxybutyryl-CoA epimerase: fadJ; 3-hydroxyacyl-CoA dehydrogenase / enoyl-CoA hydratase / 3-hydroxybutyryl-CoA epimerase / enoyl-CoA isomerase: fadB.
Step 9: 3-Oxoadipyl-CoA <=> Succinyl-CoA. Succinyl-CoA + Acetyl-CoA <=> CoA + 3-Oxoadipyl-CoA (R00829, EC 2.3.1.16, 2.3.1.174). Catalysed by acetyl-CoA acyltransferase: fadI (J0X03_06610), fadA (J0X03_22750); 3-oxo-5,6-didehydrosuberyl-CoA/3-oxoadipyl-CoA thiolase: pcaF; 3-oxoadipyl-CoA thiolase: pcaF (J0X03_08150).

Nicotinate degradation, nicotinate => fumarate (module M00622, complete in this genome):
Step 1: Nicotinate <=> 6-Hydroxynicotinate. Nicotinate + H2O + 2 Ferricytochrome <=> 6-Hydroxynicotinate + 2 Ferrocytochrome + 2 H+ (R09473, EC 1.17.2.1). Catalysed by nicotinate dehydrogenase subunit A: J0X03_11475, J0X03_12355; nicotinate dehydrogenase subunit B: J0X03_11480, J0X03_12350.
Step 2: 6-Hydroxynicotinate <=> 2,5-Dihydroxypyridine. 6-Hydroxynicotinate + NADH + Oxygen + H+ <=> 2,5-Dihydroxypyridine + NAD+ + CO2 + H2O (R08764, EC 1.14.13.114). Catalysed by 6-hydroxynicotinate 3-monooxygenase: J0X03_12370.
Step 3: 2,5-Dihydroxypyridine <=> N-Formylmaleamic acid. 2,5-Dihydroxypyridine + Oxygen <=> N-Formylmaleamic acid (R09125, EC 1.13.11.9). Catalysed by 2,5-dihydroxypyridine 5,6-dioxygenase: J0X03_12365.
Step 4: N-Formylmaleamic acid <=> Maleamate. N-Formylmaleamic acid + H2O <=> Maleamate + Formate (R09126, EC 3.5.1.106). Catalysed by N-formylmaleamate deformylase: J0X03_12375.
Step 5: Maleamate <=> Maleic acid. Maleic acid + Ammonia <=> Maleamate + H2O (R03540, EC 3.5.1.107). Catalysed by maleamate amidohydrolase: J0X03_12385.
Step 6: Maleic acid <=> Fumarate (R01087, EC 5.2.1.1). Catalysed by maleate isomerase: J0X03_12380.

Methylcitrate cycle (module M00982, complete in this genome):
Step 1: Oxaloacetate + Propanoyl-CoA <=> 2-Methylcitrate. 2-Methylcitrate + CoA <=> Propanoyl-CoA + Oxaloacetate + H2O (R00931, EC 2.3.3.5). Catalysed by 2-methylcitrate synthase: prpC (J0X03_16495).
Step 2: 2-Methylcitrate <=> 2-Methyl-trans-aconitate. Reaction R11263. No gene is listed for this step.
Step 3: 2-Methyl-trans-aconitate <=> (Z)-But-2-ene-1,2,3-tricarboxylate. Reaction R11264. No gene is listed for this step.
  Alternative to steps 2-3: 2-Methylcitrate <=> (Z)-But-2-ene-1,2,3-tricarboxylate. 2-Methylcitrate <=> (Z)-But-2-ene-1,2,3-tricarboxylate + H2O (R04424, EC 4.2.1.79). Catalysed by 2-methylcitrate dehydratase: J0X03_16490.
Step 4: (Z)-But-2-ene-1,2,3-tricarboxylate <=> (2S,3R)-3-Hydroxybutane-1,2,3-tricarboxylate. (2S,3R)-3-Hydroxybutane-1,2,3-tricarboxylate <=> (Z)-But-2-ene-1,2,3-tricarboxylate + H2O (R04425, EC 4.2.1.99). Catalysed by aconitate hydratase 2 / 2-methylisocitrate dehydratase: acnB (J0X03_03340); aconitate hydratase A / 2-methylisocitrate dehydratase: acnA (J0X03_10635).
Step 5: (2S,3R)-3-Hydroxybutane-1,2,3-tricarboxylate <=> Succinate. (2S,3R)-3-Hydroxybutane-1,2,3-tricarboxylate <=> Pyruvate + Succinate (R00409, EC 4.1.3.30). Catalysed by isocitrate/methylisocitrate lyase: aceA (J0X03_01795); methylisocitrate lyase: prpB (J0X03_16500).
Step 6: Succinate <=> Fumarate. Quinone + Succinate <=> Hydroquinone + Fumarate (R02164, EC 1.3.5.1). Catalysed by succinate dehydrogenase flavoprotein subunit: sdhA (J0X03_17690); succinate dehydrogenase iron-sulfur subunit: J0X03_17685; succinate dehydrogenase cytochrome b subunit: sdhC (J0X03_17700); succinate dehydrogenase membrane anchor subunit: sdhD (J0X03_17695); succinate dehydrogenase flavoprotein subunit: frdA (J0X03_22200); succinate dehydrogenase iron-sulfur subunit: J0X03_22205; succinate dehydrogenase subunit C: frdC (J0X03_22210); succinate dehydrogenase subunit D: frdD (J0X03_22215).
Step 7: Fumarate <=> (S)-Malate. (S)-Malate <=> Fumarate + H2O (R01082, EC 4.2.1.2). Catalysed by fumarate hydratase, class I: J0X03_03280; fumarate hydratase, class II: fumC (J0X03_12545).
Step 8: (S)-Malate <=> Oxaloacetate. (S)-Malate + NAD+ <=> Oxaloacetate + NADH + H+ (R00342, EC 1.1.1.37). Catalysed by malate dehydrogenase: mdh (J0X03_21925). Alternatively: (S)-Malate + Quinone <=> Oxaloacetate + Hydroquinone (R00361, EC 1.1.5.4). Catalysed by malate dehydrogenase (quinone): J0X03_16195.

Ascorbate degradation, ascorbate => D-xylulose-5P (module M00550, complete in this genome):
Step 1: Ascorbate <=> L-Ascorbate 6-phosphate. Protein N(pi)-phospho-L-histidine + Ascorbate <=> Protein histidine + L-Ascorbate 6-phosphate (R07671, EC 2.7.1.194). Catalysed by ascorbate PTS system EIIA or EIIAB component: ulaC (J0X03_01110), J0X03_06885; ascorbate PTS system EIIB component: ulaB (J0X03_01105), J0X03_06890; ascorbate PTS system EIIC component: ulaA (J0X03_01100), J0X03_06895.
Step 2: L-Ascorbate 6-phosphate <=> 3-Dehydro-L-gulonate 6-phosphate. L-Ascorbate 6-phosphate + H2O <=> 3-Dehydro-L-gulonate 6-phosphate (R07677, EC 3.1.1.-). Catalysed by L-ascorbate 6-phosphate lactonase: ulaG (J0X03_01095).
Step 3: 3-Dehydro-L-gulonate 6-phosphate <=> L-Xylulose 5-phosphate. 3-Dehydro-L-gulonate 6-phosphate + H+ <=> L-Xylulose 5-phosphate + CO2 (R07125, EC 4.1.1.85). Catalysed by 3-dehydro-L-gulonate-6-phosphate decarboxylase: J0X03_01115.
Step 4: L-Xylulose 5-phosphate <=> L-Ribulose 5-phosphate. L-Ribulose 5-phosphate <=> L-Xylulose 5-phosphate (R03244, EC 5.1.3.22). Catalysed by L-ribulose-5-phosphate 3-epimerase: J0X03_01120, J0X03_07530.
Step 5: L-Ribulose 5-phosphate <=> D-Xylulose 5-phosphate (R05850, EC 5.1.3.4). Catalysed by L-ribulose-5-phosphate 4-epimerase: J0X03_01125, araD (J0X03_07535).

Entner-Doudoroff pathway, glucose-6P => glyceraldehyde-3P + pyruvate (module M00008, complete in this genome):
Step 1: beta-D-Glucose 6-phosphate <=> D-Glucono-1,5-lactone 6-phosphate. Reaction R02736 (zwf), as in step 1 of module M00004.
Step 2: D-Glucono-1,5-lactone 6-phosphate <=> 6-Phospho-D-gluconate. Reaction R02035 (J0X03_02410, J0X03_03145, pgl), as in step 2 of module M00004.
Step 3: 6-Phospho-D-gluconate <=> 2-Dehydro-3-deoxy-6-phospho-D-gluconate. 6-Phospho-D-gluconate <=> 2-Dehydro-3-deoxy-6-phospho-D-gluconate + H2O (R02036, EC 4.2.1.12). Catalysed by phosphogluconate dehydratase: J0X03_01810.
Step 4: 2-Dehydro-3-deoxy-6-phospho-D-gluconate <=> D-Glyceraldehyde 3-phosphate + Pyruvate (R05605, EC 4.1.2.14). Catalysed by 2-dehydro-3-deoxyphosphogluconate aldolase / (4S)-4-hydroxy-2-oxoglutarate aldolase: J0X03_01805, J0X03_10065.

Assimilatory sulfate reduction, sulfate => H2S (module M00176, complete in this genome):
Step 1: Sulfate <=> Adenylyl sulfate. ATP + Sulfate <=> Diphosphate + Adenylyl sulfate (R00529, EC 2.7.7.4). Catalysed by sulfate adenylyltransferase subunit 1: cysN (J0X03_20120); sulfate adenylyltransferase subunit 2: cysD (J0X03_20125).
Step 2: Adenylyl sulfate <=> 3'-Phosphoadenylyl sulfate. ATP + Adenylyl sulfate <=> ADP + 3'-Phosphoadenylyl sulfate (R00509, EC 2.7.1.25). Catalysed by adenylylsulfate kinase: cysC (J0X03_20115).
Step 3: 3'-Phosphoadenylyl sulfate <=> Sulfite. Thioredoxin + 3'-Phosphoadenylyl sulfate <=> Thioredoxin disulfide + Sulfite + Adenosine 3',5'-bisphosphate (R02021, EC 1.8.4.8). Catalysed by phosphoadenosine phosphosulfate reductase: J0X03_20140.
Step 4: Sulfite <=> Hydrogen sulfide. Hydrogen sulfide + 3 NADP+ + 3 H2O <=> Sulfite + 3 NADPH + 3 H+ (R00858, EC 1.8.1.2). Catalysed by sulfite reductase (NADPH) flavoprotein alpha-component: J0X03_17095, cysJ (J0X03_20150); sulfite reductase (NADPH) hemoprotein beta-component: cysI (J0X03_20145).

Dissimilatory nitrate reduction, nitrate => ammonia (module M00530, complete in this genome):
Step 1: Nitrate <=> Nitrite. Nitrite + Acceptor + H2O <=> Nitrate + Reduced acceptor (R00798, EC 1.7.99.-). Catalysed by nitrate reductase / nitrite oxidoreductase, alpha subunit: J0X03_09520; nitrate reductase / nitrite oxidoreductase, beta subunit: narH (J0X03_09525); nitrate reductase gamma subunit: narI (J0X03_09535). Alternatively: Nitrate + Hydroquinone <=> Nitrite + Quinone + H2O (R09497, EC 1.7.5.1). Catalysed by nitrate reductase / nitrite oxidoreductase, alpha subunit: J0X03_09520; nitrate reductase / nitrite oxidoreductase, beta subunit: narH; nitrate reductase gamma subunit: narI.
Step 2: Nitrite <=> Ammonia. Ammonia + 3 NAD+ + 2 H2O <=> Nitrite + 3 NADH + 3 H+ (R00787, EC 1.7.1.15). Catalysed by nitrite reductase (NADH) large subunit: J0X03_01330; nitrite reductase (NADH) small subunit: nirD (J0X03_01325).

Phosphate acetyltransferase-acetate kinase pathway, acetyl-CoA => acetate (module M00579, complete in this genome):
Step 1: Acetyl-CoA <=> Acetyl phosphate. Acetyl-CoA + Orthophosphate <=> CoA + Acetyl phosphate (R00230, EC 2.3.1.8). Catalysed by phosphate acetyltransferase: pta (J0X03_06920).
Step 2: Acetyl phosphate <=> Acetate. ATP + Acetate <=> ADP + Acetyl phosphate (R00315, EC 2.7.2.1). Catalysed by acetate kinase: ackA (J0X03_06925).

Reductive pentose phosphate cycle (Calvin cycle) (module M00165, partly present):
Step 1: CO2 + D-Ribulose 1,5-bisphosphate <=> 3-Phospho-D-glycerate. Reaction R00024. No gene is listed for this step.
Step 2: 3-Phospho-D-glycerate <=> 3-Phospho-D-glyceroyl phosphate. ATP + 3-Phospho-D-glycerate <=> ADP + 3-Phospho-D-glyceroyl phosphate (R01512, EC 2.7.2.3). Catalysed by phosphoglycerate kinase: pgk (J0X03_03655).
Step 3: 3-Phospho-D-glyceroyl phosphate <=> D-Glyceraldehyde 3-phosphate. D-Glyceraldehyde 3-phosphate + Orthophosphate + NAD+ <=> 3-Phospho-D-glyceroyl phosphate + NADH + H+ (R01061, EC 1.2.1.12). Catalysed by glyceraldehyde 3-phosphate dehydrogenase (phosphorylating): gap (J0X03_08095), gapA (J0X03_10250).
Step 4: D-Glyceraldehyde 3-phosphate <=> Glycerone phosphate (R01015, EC 5.3.1.1). Catalysed by triosephosphate isomerase (TIM): tpiA (J0X03_00340).
Step 5: D-Glyceraldehyde 3-phosphate + Glycerone phosphate <=> D-Fructose 1,6-bisphosphate. D-Fructose 1,6-bisphosphate <=> Glycerone phosphate + D-Glyceraldehyde 3-phosphate (R01068, EC 4.1.2.13). Catalysed by fructose-bisphosphate aldolase, class II: fbaA (J0X03_03660); fructose-bisphosphate aldolase, class I: fbaB (J0X03_05525).
Step 6: D-Fructose 1,6-bisphosphate <=> D-Fructose 6-phosphate. D-Fructose 1,6-bisphosphate + H2O <=> D-Fructose 6-phosphate + Orthophosphate (R00762, EC 3.1.3.11). Catalysed by fructose-1,6-bisphosphatase II: glpX (J0X03_00370); fructose-1,6-bisphosphatase I: fbp (J0X03_21950).
Step 7: D-Fructose 6-phosphate + D-Glyceraldehyde 3-phosphate <=> D-Erythrose 4-phosphate + D-Xylulose 5-phosphate. Reaction R01067 (tkt, J0X03_06900, J0X03_06905), as in step 8 of module M00004.
Step 8: D-Erythrose 4-phosphate + Glycerone phosphate <=> Sedoheptulose 1,7-bisphosphate. Sedoheptulose 1,7-bisphosphate <=> Glycerone phosphate + D-Erythrose 4-phosphate (R01829, EC 4.1.2.13). Catalysed by fructose-bisphosphate aldolase, class II: fbaA; fructose-bisphosphate aldolase, class I: fbaB.
Step 9: From the product of step 7: D-Erythrose 4-phosphate + D-Fructose 6-phosphate <=> Sedoheptulose 7-phosphate + D-Glyceraldehyde 3-phosphate. Reaction R08575 (tal), as in step 7 of module M00004.
Step 10: From the product of step 8: Sedoheptulose 1,7-bisphosphate <=> Sedoheptulose 7-phosphate. Reaction R01845. No gene is listed for this step.
Step 11: Sedoheptulose 7-phosphate + D-Glyceraldehyde 3-phosphate <=> D-Ribose 5-phosphate + D-Xylulose 5-phosphate. Reaction R01641 (tkt, J0X03_06900, J0X03_06905), as in step 6 of module M00004.
Step 12: D-Ribose 5-phosphate <=> D-Ribulose 5-phosphate. Reaction R01056 (rpiA, rpiB), as in step 5 of module M00004.
Step 13: From the product of step 11: D-Xylulose 5-phosphate <=> D-Ribulose 5-phosphate. Reaction R01529 (rpe), as in step 4 of module M00004.
Step 14: D-Ribulose 5-phosphate <=> D-Ribulose 1,5-bisphosphate. ATP + D-Ribulose 5-phosphate <=> ADP + D-Ribulose 1,5-bisphosphate (R01523, EC 2.7.1.19). Catalysed by phosphoribulokinase: J0X03_01415.

Reductive citrate cycle (Arnon-Buchanan cycle) (module M00173, partly present):
Step 1: Acetyl-CoA <=> Pyruvate. 2 Reduced ferredoxin + Acetyl-CoA + CO2 + 2 H+ <=> 2 Oxidized ferredoxin + Pyruvate + CoA (R01196, EC 1.2.7.1). Catalysed by pyruvate-ferredoxin/flavodoxin oxidoreductase: nifJ (J0X03_10980). Alternatively: Pyruvate + CoA + Oxidized flavodoxin <=> Acetyl-CoA + CO2 + Reduced flavodoxin (R10866, EC 1.2.8.1). Catalysed by pyruvate-ferredoxin/flavodoxin oxidoreductase: nifJ.
Step 2: Pyruvate <=> Phosphoenolpyruvate. ATP + Pyruvate + H2O <=> AMP + Phosphoenolpyruvate + Orthophosphate (R00199, EC 2.7.9.2). Catalysed by pyruvate, water dikinase: ppsA (J0X03_13005).
Step 3: Phosphoenolpyruvate <=> Oxaloacetate. Orthophosphate + Oxaloacetate <=> H2O + Phosphoenolpyruvate + CO2 (R00345, EC 4.1.1.31). Catalysed by phosphoenolpyruvate carboxylase: ppc (J0X03_00450).
Step 4: Oxaloacetate <=> (S)-Malate. Reaction R00342 (mdh), as in step 8 of module M00982.
Step 5: (S)-Malate <=> Fumarate. Reaction R01082 (J0X03_03280, fumC), as in step 7 of module M00982.
Step 6: Fumarate <=> Succinate. Reaction R02164 (sdhA, J0X03_17685, sdhC, sdhD, frdA, J0X03_22205, frdC, frdD), as in step 6 of module M00982.
Step 7: Succinate <=> Succinyl-CoA. ATP + Succinate + CoA <=> ADP + Orthophosphate + Succinyl-CoA (R00405, EC 6.2.1.5). Catalysed by succinyl-CoA synthetase alpha subunit: sucD (J0X03_17665); succinyl-CoA synthetase beta subunit: sucC (J0X03_17670).
Step 8: Succinyl-CoA <=> 2-Oxoglutarate. Reaction R01197. No gene is listed for this step.
Step 9: 2-Oxoglutarate <=> Isocitrate. Isocitrate + NADP+ <=> 2-Oxoglutarate + CO2 + NADPH + H+ (R00267, EC 1.1.1.42). Catalysed by isocitrate dehydrogenase: icd (J0X03_13725).
Step 10: Isocitrate <=> cis-Aconitate. Isocitrate <=> cis-Aconitate + H2O (R01900, EC 4.2.1.3). Catalysed by aconitate hydratase: acnA; aconitate hydratase 2 / 2-methylisocitrate dehydratase: acnB.
Step 11: cis-Aconitate <=> Citrate. Citrate <=> cis-Aconitate + H2O (R01325, EC 4.2.1.3). Catalysed by aconitate hydratase: acnA; aconitate hydratase 2 / 2-methylisocitrate dehydratase: acnB.
Step 12: Citrate <=> (3S)-Citryl-CoA. Reaction R01322. No gene is listed for this step.
Step 13: (3S)-Citryl-CoA <=> Oxaloacetate + Acetyl-CoA. Reaction R00354. No gene is listed for this step.

Homoprotocatechuate degradation, homoprotocatechuate => 2-oxohept-3-enedioate (module M00533, partly present):
Step 1: 3,4-Dihydroxyphenylacetate <=> 2-Hydroxy-5-carboxymethylmuconate semialdehyde. Reaction R03303. No gene is listed for this step.
Step 2: 2-Hydroxy-5-carboxymethylmuconate semialdehyde <=> 5-Carboxymethyl-2-hydroxymuconate. 2-Hydroxy-5-carboxymethylmuconate semialdehyde + NAD+ + H2O <=> 5-Carboxymethyl-2-hydroxymuconate + NADH + H+ (R04418, EC 1.2.1.60). Catalysed by 5-carboxymethyl-2-hydroxymuconic-semialdehyde dehydrogenase: hpaE (J0X03_21070).
Step 3: 5-Carboxymethyl-2-hydroxymuconate <=> 5-Carboxy-2-oxohept-3-enedioate (R04379, EC 5.3.3.10). Catalysed by 5-carboxymethyl-2-hydroxymuconate isomerase: J0X03_21060.
Step 4: 5-Carboxy-2-oxohept-3-enedioate <=> 2-Hydroxyhepta-2,4-dienedioate. 5-Carboxy-2-oxohept-3-enedioate <=> 2-Hydroxyhepta-2,4-dienedioate + CO2 (R04380, EC 4.1.1.68). Catalysed by 5-oxopent-3-ene-1,2,5-tricarboxylate decarboxylase / 2-hydroxyhepta-2,4-diene-1,7-dioate isomerase: J0X03_21075, J0X03_21080.
Step 5: 2-Hydroxyhepta-2,4-dienedioate <=> 2-Oxohept-3-enedioate. 2-Oxohept-3-enedioate <=> 2-Hydroxyhepta-2,4-dienedioate (R04134, EC 5.3.3.-). Catalysed by 5-oxopent-3-ene-1,2,5-tricarboxylate decarboxylase / 2-hydroxyhepta-2,4-diene-1,7-dioate isomerase: J0X03_21075, J0X03_21080.

Galacturonate degradation, bacteria, galacturonate => pyruvate + glyceraldehyde-3P (module M00631, partly present):
Step 1: D-Galacturonate <=> D-Tagaturonate (R01983, EC 5.3.1.12). Catalysed by glucuronate isomerase: uxaC (J0X03_02695).
Step 2: D-Tagaturonate <=> D-Altronate. Reaction R02555. No gene is listed for this step.
Step 3: D-Altronate <=> 2-Dehydro-3-deoxy-D-gluconate. D-Altronate <=> 2-Dehydro-3-deoxy-D-gluconate + H2O (R01540, EC 4.2.1.7). Catalysed by altronate hydrolase: J0X03_02700.
Step 4: 2-Dehydro-3-deoxy-D-gluconate <=> 2-Dehydro-3-deoxy-6-phospho-D-gluconate. ATP + 2-Dehydro-3-deoxy-D-gluconate <=> ADP + 2-Dehydro-3-deoxy-6-phospho-D-gluconate (R01541, EC 2.7.1.45). Catalysed by 2-dehydro-3-deoxygluconokinase: J0X03_00640, J0X03_23700.
Step 5: 2-Dehydro-3-deoxy-6-phospho-D-gluconate <=> Pyruvate + D-Glyceraldehyde 3-phosphate. Reaction R05605 (J0X03_01805, J0X03_10065), as in step 4 of module M00008.

Ectoine biosynthesis, aspartate => ectoine (module M00033, partly present):
Step 1: L-Aspartate <=> 4-Phospho-L-aspartate. ATP + L-Aspartate <=> ADP + 4-Phospho-L-aspartate (R00480, EC 2.7.2.4). Catalysed by aspartate kinase: lysC (J0X03_01885); bifunctional aspartokinase / homoserine dehydrogenase 1: thrA (J0X03_20750); bifunctional aspartokinase / homoserine dehydrogenase 2: J0X03_00440.
Step 2: 4-Phospho-L-aspartate <=> L-Aspartate 4-semialdehyde. L-Aspartate 4-semialdehyde + Orthophosphate + NADP+ <=> 4-Phospho-L-aspartate + NADPH + H+ (R02291, EC 1.2.1.11). Catalysed by aspartate-semialdehyde dehydrogenase: asd (J0X03_01030).
Step 3: L-Aspartate 4-semialdehyde <=> L-2,4-Diaminobutanoate. L-Glutamate + L-Aspartate 4-semialdehyde <=> 2-Oxoglutarate + L-2,4-Diaminobutanoate (R06977, EC 2.6.1.76). Catalysed by diaminobutyrate-2-oxoglutarate transaminase: J0X03_11890.
Step 4: L-2,4-Diaminobutanoate <=> N(gamma)-Acetyldiaminobutyrate. Reaction R06978. No gene is listed for this step.
Step 5: N(gamma)-Acetyldiaminobutyrate <=> Ectoine. Reaction R06979. No gene is listed for this step.

Further reactions:
  Acetyl-CoA <=> Malonyl-CoA. ATP + Acetyl-CoA + HCO3- <=> ADP + Orthophosphate + Malonyl-CoA (R00742, EC 6.4.1.2). Catalysed by acetyl-CoA carboxylase, biotin carboxylase subunit: accC (J0X03_02200); acetyl-CoA carboxylase carboxyl transferase subunit alpha: accA (J0X03_04530); acetyl-CoA carboxylase carboxyl transferase subunit beta: accD (J0X03_06805); acetyl-CoA carboxylase biotin carboxyl carrier protein: accB (J0X03_02205).
  3-Hydroxypropionyl-CoA <=> Propenoyl-CoA. 3-Hydroxypropionyl-CoA <=> Propenoyl-CoA + H2O (R03045, EC 4.2.1.17). Catalysed by enoyl-CoA hydratase: J0X03_08555; 3-hydroxyacyl-CoA dehydrogenase / enoyl-CoA hydratase / 3-hydroxybutyryl-CoA epimerase: fadJ; 3-hydroxyacyl-CoA dehydrogenase / enoyl-CoA hydratase / 3-hydroxybutyryl-CoA epimerase / enoyl-CoA isomerase: fadB.
  Propenoyl-CoA <=> Propanoyl-CoA. Propanoyl-CoA + NADP+ <=> Propenoyl-CoA + NADPH + H+ (R00919, EC 1.3.1.-). Catalysed by acrylyl-CoA reductase (NADPH): J0X03_02225.
  Crotonoyl-CoA <=> (S)-3-Hydroxybutanoyl-CoA. (S)-3-Hydroxybutanoyl-CoA <=> Crotonoyl-CoA + H2O (R03026, EC 4.2.1.17). Catalysed by enoyl-CoA hydratase: J0X03_08555; 3-hydroxyacyl-CoA dehydrogenase / enoyl-CoA hydratase / 3-hydroxybutyryl-CoA epimerase: fadJ; 3-hydroxyacyl-CoA dehydrogenase / enoyl-CoA hydratase / 3-hydroxybutyryl-CoA epimerase / enoyl-CoA isomerase: fadB.
  (S)-3-Hydroxybutanoyl-CoA <=> Acetoacetyl-CoA. (S)-3-Hydroxybutanoyl-CoA + NAD+ <=> Acetoacetyl-CoA + NADH + H+ (R01975, EC 1.1.1.35). Catalysed by 3-hydroxyacyl-CoA dehydrogenase / enoyl-CoA hydratase / 3-hydroxybutyryl-CoA epimerase: fadJ; 3-hydroxyacyl-CoA dehydrogenase / enoyl-CoA hydratase / 3-hydroxybutyryl-CoA epimerase / enoyl-CoA isomerase: fadB.
  Acetoacetyl-CoA <=> Acetyl-CoA. 2 Acetyl-CoA <=> CoA + Acetoacetyl-CoA (R00238, EC 2.3.1.16, 2.3.1.9). Catalysed by acetyl-CoA C-acetyltransferase: J0X03_21270; acetyl-CoA acyltransferase: fadI, fadA.
  2-Hydroxymuconate <=> gamma-Oxalocrotonate (R03966, EC 5.3.2.6). Catalysed by 4-oxalocrotonate tautomerase: J0X03_16120.
  Acetaldehyde <=> Acetyl-CoA. Acetaldehyde + CoA + NAD+ <=> Acetyl-CoA + NADH + H+ (R00228, EC 1.2.1.10). Catalysed by acetaldehyde dehydrogenase / alcohol dehydrogenase: adhE (J0X03_10380).
  2-Hydroxy-5-methyl-cis,cis-muconate <=> 2-Oxo-5-methyl-cis-muconate (R05389, EC 5.3.2.6). Catalysed by 4-oxalocrotonate tautomerase: J0X03_16120.
  Oxaloacetate + Acetyl-CoA <=> Citrate. Citrate + CoA <=> Acetyl-CoA + H2O + Oxaloacetate (R00351, EC 2.3.3.1, 2.3.3.5). Catalysed by citrate synthase: J0X03_17705; 2-methylcitrate synthase: prpC.
  Isocitrate <=> Oxalosuccinate. Isocitrate + NADP+ <=> Oxalosuccinate + NADPH + H+ (R01899, EC 1.1.1.42). Catalysed by isocitrate dehydrogenase: icd.
  Oxalosuccinate <=> 2-Oxoglutarate. Oxalosuccinate <=> 2-Oxoglutarate + CO2 (R00268, EC 1.1.1.42). Catalysed by isocitrate dehydrogenase: icd.
  2-Oxoglutarate <=> L-Glutamate. L-Glutamate + NADP+ + H2O <=> 2-Oxoglutarate + Ammonia + NADPH + H+ (R00248, EC 1.4.1.13, 1.4.1.3, 1.4.1.4). Catalysed by glutamate dehydrogenase (NAD(P)+): J0X03_11600; glutamate dehydrogenase (NADP+): gdhA (J0X03_00780); glutamate synthase (NADPH) large chain: gltB (J0X03_02570); glutamate synthase (NADPH) small chain: J0X03_02565.
  5-Oxopentanoate <=> Glutarate. 5-Oxopentanoate + NAD+ + H2O <=> Glutarate + NADH + H+ (R02401, EC 1.2.1.20). Catalysed by succinate-semialdehyde dehydrogenase / glutarate-semialdehyde dehydrogenase: J0X03_02755, gabD (J0X03_08475), J0X03_11300.
  L-Lysine <=> D-Lysine (R00460, EC 5.1.1.10). Catalysed by amino-acid racemase: J0X03_06390.
  Delta1-Piperideine-2-carboxylate <=> L-Pipecolate. L-Pipecolate + NADP+ <=> Delta1-Piperideine-2-carboxylate + NADPH + H+ (R02203, EC 1.5.1.21). Catalysed by delta1-piperideine-2-carboxylate reductase: J0X03_14790.
  2-Oxoadipate <=> (R)-2-Hydroxyglutarate. 2-Oxoadipate + Oxygen <=> (R)-2-Hydroxyglutarate + CO2 (R13011, EC 1.13.11.93). Catalysed by 2-oxoadipate dioxygenase/decarboxylase: J0X03_15215.
  (R)-2-Hydroxyglutarate <=> 2-Oxoglutarate (R13036, EC 1.1.-.-). Catalysed by (R)-2-hydroxyglutarate dehydrogenase: J0X03_12990.
  Glycine <=> L-Serine. 5,10-Methylenetetrahydrofolate + Glycine + H2O <=> Tetrahydrofolate + L-Serine (R00945, EC 2.1.2.1). Catalysed by glycine hydroxymethyltransferase: J0X03_05210.
  Hydroxypyruvate <=> D-Glycerate. D-Glycerate + NAD+ <=> Hydroxypyruvate + NADH + H+ (R01388, EC 1.1.1.81). Catalysed by glyoxylate/hydroxypyruvate/2-ketogluconate reductase: ghrB (J0X03_23710); glyoxylate/hydroxypyruvate reductase: ghrA (J0X03_14235).
  D-Glycerate <=> 2-Phospho-D-glycerate. D-Glycerate + ATP <=> 2-Phospho-D-glycerate + ADP (R08572, EC 2.7.1.165). Catalysed by glycerate 2-kinase: J0X03_18285, J0X03_18425.
  2-Phospho-D-glycerate <=> Phosphoenolpyruvate. 2-Phospho-D-glycerate <=> Phosphoenolpyruvate + H2O (R00658, EC 4.2.1.11). Catalysed by enolase 1/2/3: eno (J0X03_11875), eno (J0X03_20205).
  trans-Cinnamate <=> cis-3-(3-Carboxyethenyl)-3,5-cyclohexadiene-1,2-diol. trans-Cinnamate + Oxygen + NADH + H+ <=> cis-3-(3-Carboxyethenyl)-3,5-cyclohexadiene-1,2-diol + NAD+ (R06783, EC 1.14.12.19). Catalysed by 3-phenylpropionate/trans-cinnamate dioxygenase ferredoxin reductase component: J0X03_03545.
  Acetate <=> Acetyl-CoA. ATP + Acetate + CoA <=> AMP + Diphosphate + Acetyl-CoA (R00235, EC 6.2.1.1). Catalysed by acetyl-CoA synthetase: acs (J0X03_22475).
  10-Formyltetrahydrofolate <=> 5,10-Methenyltetrahydrofolate. 5,10-Methenyltetrahydrofolate + H2O <=> 10-Formyltetrahydrofolate + H+ (R01655, EC 3.5.4.9). Catalysed by methylenetetrahydrofolate dehydrogenase (NADP+) / methenyltetrahydrofolate cyclohydrolase: folD (J0X03_18175).
  5,10-Methenyltetrahydrofolate <=> 5,10-Methylenetetrahydrofolate. 5,10-Methylenetetrahydrofolate + NADP+ <=> 5,10-Methenyltetrahydrofolate + NADPH (R01220, EC 1.5.1.5). Catalysed by methylenetetrahydrofolate dehydrogenase (NADP+) / methenyltetrahydrofolate cyclohydrolase: folD.
  5,10-Methylenetetrahydrofolate <=> 5-Methyltetrahydrofolate. 5-Methyltetrahydrofolate + NAD+ <=> 5,10-Methylenetetrahydrofolate + NADH + H+ (R07168, EC 1.5.1.54). Catalysed by methylenetetrahydrofolate reductase (NADH): metF (J0X03_00445).
  L-Lysine <=> Cadaverine. L-Lysine <=> Cadaverine + CO2 (R00462, EC 4.1.1.18). Catalysed by lysine decarboxylase: J0X03_04535, cadA (J0X03_04555).
  5-Aminopentanal <=> 5-Aminopentanoate. 5-Aminopentanal + NAD+ + H2O <=> 5-Aminopentanoate + NADH + H+ (R12215, EC 1.2.1.19). Catalysed by aminobutyraldehyde dehydrogenase: J0X03_05160, patD (J0X03_05185).
  (2R)-3-Sulfolactate <=> 3-Sulfopyruvate. (2R)-3-Sulfolactate + NAD+ <=> 3-Sulfopyruvate + NADH + H+ (R07136, EC 1.1.1.37). Catalysed by malate dehydrogenase: mdh.
  3-Oxopropanoate <=> Acetyl-CoA. 3-Oxopropanoate + CoA + NAD+ <=> Acetyl-CoA + CO2 + NADH + H+ (R00705, EC 1.2.1.18, 1.2.1.27). Catalysed by malonate-semialdehyde dehydrogenase (acetylating) / methylmalonate-semialdehyde dehydrogenase: J0X03_00955, J0X03_21175.
  3-Oxopropanoate <=> Acetyl-CoA. 3-Oxopropanoate + CoA + NADP+ <=> Acetyl-CoA + CO2 + NADPH + H+ (R00706, EC 1.2.1.18). Catalysed by malonate-semialdehyde dehydrogenase (acetylating) / methylmalonate-semialdehyde dehydrogenase: J0X03_00955, J0X03_21175.
  D-Fructose 6-phosphate <=> D-Fructose 1,6-bisphosphate. ATP + D-Fructose 6-phosphate <=> ADP + D-Fructose 1,6-bisphosphate (R00756, EC 2.7.1.11). Catalysed by 6-phosphofructokinase 1: pfkA (J0X03_00330).
  Oxaloacetate <=> Phosphoenolpyruvate. ATP + Oxaloacetate <=> ADP + Phosphoenolpyruvate + CO2 (R00341, EC 4.1.1.49). Catalysed by phosphoenolpyruvate carboxykinase (ATP): pckA (J0X03_01220), pckA (J0X03_13460).
  (S)-Malate <=> Pyruvate + CO2. (S)-Malate + NADP+ <=> Pyruvate + CO2 + NADPH + H+ (R00216, EC 1.1.1.40). Catalysed by malate dehydrogenase (oxaloacetate-decarboxylating)(NADP+): maeB (J0X03_06090).
  2-Oxo-2,3-dihydrofuran-5-acetate <=> 3-Oxoadipate. 2-Oxo-2,3-dihydrofuran-5-acetate + H2O <=> 3-Oxoadipate (R02991, EC 3.1.1.24). Catalysed by 3-oxoadipate enol-lactonase / 4-carboxymuconolactone decarboxylase: pcaD (J0X03_08140).
  Acetaldehyde <=> Acetate. Acetaldehyde + NADP+ + H2O <=> Acetate + NADPH + H+ (R00711, EC 1.2.1.-). Catalysed by aldehyde dehydrogenase: J0X03_12035.
  Glycolate <=> Glyoxylate. Glycolate + NADP+ <=> Glyoxylate + NADPH + H+ (R00465, EC 1.1.1.79). Catalysed by glyoxylate/hydroxypyruvate/2-ketogluconate reductase: ghrB; glyoxylate/hydroxypyruvate reductase: ghrA.
  (S)-Malate <=> Glyoxylate. (S)-Malate + CoA <=> Acetyl-CoA + H2O + Glyoxylate (R00472, EC 2.3.3.9). Catalysed by malate synthase: aceB (J0X03_01790).
  Pyruvate <=> Phosphoenolpyruvate. ATP + Pyruvate <=> ADP + Phosphoenolpyruvate (R00200, EC 2.7.1.40). Catalysed by pyruvate kinase: pyk (J0X03_10050), pykF (J0X03_12935).
  Phosphonoacetaldehyde <=> Acetaldehyde. Phosphonoacetaldehyde + H2O <=> Acetaldehyde + Orthophosphate (R00747, EC 3.11.1.1). Catalysed by phosphonoacetaldehyde hydrolase: J0X03_13275.
  Pyruvate <=> Acetyl-CoA. Pyruvate + CoA + NAD+ <=> Acetyl-CoA + CO2 + NADH + H+ (R00209, EC 1.2.1.104). Catalysed by pyruvate dehydrogenase E1 component: aceE (J0X03_03325), aceE (J0X03_08775); dihydrolipoyl dehydrogenase: J0X03_00485, lpdA (J0X03_03335); pyruvate dehydrogenase E2 component (dihydrolipoyllysine-residue acetyltransferase): aceF (J0X03_03330).
  Pyruvate <=> Acetyl-CoA. Acetyl-CoA + Formate <=> CoA + Pyruvate (R00212, EC 2.3.1.54). Catalysed by formate C-acetyltransferase: pflB (J0X03_15275).
  Pyruvate + Succinate semialdehyde <=> 2,4-Dihydroxyhept-2-enedioate. Succinate semialdehyde + Pyruvate <=> 2,4-Dihydroxyhept-2-enedioate (R01647, EC 4.1.2.52). Catalysed by 4-hydroxy-2-oxoheptanedioate aldolase: hpaI (J0X03_21050).
  Succinate semialdehyde <=> Succinate. Succinate semialdehyde + NAD+ + H2O <=> Succinate + NADH + H+ (R00713, EC 1.2.1.16). Catalysed by succinate-semialdehyde dehydrogenase / glutarate-semialdehyde dehydrogenase: J0X03_02755, gabD, J0X03_11300.
  Succinate semialdehyde <=> Succinate. Succinate semialdehyde + NADP+ + H2O <=> Succinate + NADPH + H+ (R00714, EC 1.2.1.16, 1.2.1.79). Catalysed by succinate-semialdehyde dehydrogenase / glutarate-semialdehyde dehydrogenase: J0X03_02755, gabD, J0X03_11300.
  (S)-3-Hydroxybutanoyl-CoA <=> Acetoacetyl-CoA. (S)-3-Hydroxybutanoyl-CoA + NADP+ <=> Acetoacetyl-CoA + NADPH + H+ (R01976, EC 1.1.1.157). Catalysed by 3-hydroxybutyryl-CoA dehydrogenase: J0X03_08545, J0X03_14810, J0X03_21265.
  L-Glutamate <=> L-Glutamine. 2 L-Glutamate + NADP+ <=> L-Glutamine + 2-Oxoglutarate + NADPH + H+ (R00114, EC 1.4.1.13). Catalysed by glutamate synthase (NADPH) large chain: gltB; glutamate synthase (NADPH) small chain: J0X03_02565.
